Alanine and Aspartate Metabolism in Escherichia coli str. K-12 substr. MG1655
Subsystem of REL (aakashsur/AG3C), a genome-scale metabolic model of Escherichia coli str. K-12 substr. MG1655. It holds 10 reactions and 11 genes.

1. alanine racemase, EC 5.1.1.1
   L-Alanine <=> D-Alanine  (cytosol)
   Genes: (alr [b4053]) or (dadX [b1190])

2. D-Amino acid dehydrogenase, EC 1.4.99.1
   H2O + FAD + D-Alanine => FADH2 + Pyruvate + Ammonium  (cytosol)
   Genes: dadA [b1189]

3. L-alanine transaminase, EC 2.6.1.2
   L-Alanine + 2-Oxoglutarate <=> Pyruvate + L-Glutamate  (cytosol)

4. aspartate transaminase, EC 2.6.1.1
   L-Aspartate + 2-Oxoglutarate <=> L-Glutamate + Oxaloacetate  (cytosol)
   Genes: aspC [b0928]

5. L-asparaginase, EC 3.5.1.1, 3.5.1.38, 3.5.5.4
   L-Asparagine + H2O => Ammonium + L-Aspartate  (periplasm)
   Genes: ansB [b2957]

6. Valine-pyruvate aminotransferase
   3-Methyl-2-oxobutanoate + L-Alanine => Pyruvate + L-Valine  (cytosol)
   Genes: avtA [b3572]

7. L-asparaginase, EC 3.5.1.1, 3.5.1.38, 3.5.5.4
   H2O + L-Asparagine => L-Aspartate + Ammonium  (cytosol)
   Genes: (ansA [b1767]) or (iaaA [b0828])

8. asparagine synthase (glutamine-hydrolysing), EC 6.3.5.4
   L-Aspartate + H2O + L-Glutamine + ATP => H+ + Diphosphate + L-Asparagine + L-Glutamate + AMP  (cytosol)
   Genes: asnB [b0674]

9. asparagine synthetase, EC 6.3.1.1, 6.3.5.4
   L-Aspartate + ATP + Ammonium => L-Asparagine + Diphosphate + H+ + AMP  (cytosol)
   Genes: asnA [b3744]

10. L-aspartase, EC 4.3.1.1
   L-Aspartate => Fumarate + Ammonium  (cytosol)
   Genes: aspA [b4139]

Genes: alr, dadX, ansA, iaaA, ansB, asnB, asnA, aspA, aspC, dadA, avtA